Organism: Mus musculus
Category: Metabolic

Summary
A triglyceride (TG, triacylglycerol, TAG, or triacylglyceride) is an ester derived from glycerol and three fatty acids. Triglycerides are the main constituents of body fat in humans and other animals, as well as vegetable fat. They are also present in the blood to enable the bidirectional transference of adipose fat and blood glucose from the liver, and are a major component of human skin oils (Wikipedia). De novo biosynthesis of triglycerides is also known as the phosphatidic acid pathway, and it is mainly associated with the liver and adipose tissue. All membrane-localized enzymes are coloured dark green in the image. First, dihydroxyacetone phosphate (or glycerone phosphate) from glycolysis is used by the cytosolic enzyme glycerol-3-phosphate dehydrogenase [NAD(+)] to synthesize sn-glycerol 3-phosphate. Second, the mitochondrial outer membrane enzyme glycerol-3-phosphate acyltransferase esterifies an acyl-group to the sn-1 position of sn-glycerol 3-phosphate to form 1-acyl-sn-glycerol 3-phosphate (lysophosphatidic acid or LPA). The next three steps are localized to the endoplasmic reticulum membrane. The enzyme 1-acyl-sn-glycerol-3-phosphate acyltransferase converts LPA into phosphatidic acid (1,2-diacyl-sn-glycerol 3-phosphate) by esterifying an acyl-group to the sn-2 position of the glycerol backbone. Next, magnesium-dependent phosphatidate phosphatase catalyzes the conversion of phosphatidic acid into diacylglycerol. Last, the enzyme diacylglycerol O-acyltransferase synthesizes triacylglycerol from diacylglycerol and a fatty acyl-CoA.

Proteins
Diacylglycerol O-acyltransferase 1 (Dgat1, Q9Z2A7); Glycerol-3-phosphate acyltransferase 1, mitochondrial (Gpam, Q61586); Phosphatidate phosphatase LPIN1 (Lpin1, Q91ZP3); 1-acyl-sn-glycerol-3-phosphate acyltransferase beta (Agpat2, Q8K3K7); Glycerol-3-phosphate dehydrogenase [NAD(+)], cytoplasmic (Gpd1, P13707)

Metabolites
Coenzyme A; DG(14:1(9Z)/14:1(9Z)/0:0); Dihydroxyacetone phosphate; Eicosanoyl-CoA; Glycerol 3-phosphate; Hydrogen Ion; LPA(14:1(9Z)/0:0); Myristoleoyl-CoA; NAD; NADH; PA(14:1(9Z)/14:1(9Z)); Phosphate; TG(14:1(9Z)/14:1(9Z)/20:0); Water

Steps
1. NADH + Dihydroxyacetone phosphate + Hydrogen Ion => NAD + Glycerol 3-phosphate; catalyst: Glycerol-3-phosphate dehydrogenase [NAD(+)], cytoplasmic (Gpd1)
2. Myristoleoyl-CoA + Glycerol 3-phosphate => Coenzyme A + LPA(14:1(9Z)/0:0); catalyst: Glycerol-3-phosphate acyltransferase 1, mitochondrial (Gpam)
3. Transport: LPA(14:1(9Z)/0:0) [Mitochondrial Outer Membrane] => LPA(14:1(9Z)/0:0) [Endoplasmic Reticulum Membrane]
4. Myristoleoyl-CoA + LPA(14:1(9Z)/0:0) => Coenzyme A + PA(14:1(9Z)/14:1(9Z)); catalyst: 1-acyl-sn-glycerol-3-phosphate acyltransferase beta (Agpat2)
5. Water + PA(14:1(9Z)/14:1(9Z)) => DG(14:1(9Z)/14:1(9Z)/0:0) + Phosphate; catalyst: Phosphatidate phosphatase LPIN1 (Lpin1)
6. Eicosanoyl-CoA + DG(14:1(9Z)/14:1(9Z)/0:0) => TG(14:1(9Z)/14:1(9Z)/20:0) + Coenzyme A; catalyst: Diacylglycerol O-acyltransferase 1 (Dgat1)

Linked pathways
Glycolysis via Dihydroxyacetone phosphate

Pathway: De Novo Triacylglycerol Biosynthesis TG(14:1(9Z)/14:1(9Z)/20:0) (SMP0064348, PW065358)